# Cardiolipin Biosynthesis CL(14:0/20:5(5Z,8Z,11Z,14Z,17Z)/22:5(7Z,10Z,13Z,16Z,19Z)/22:5(4Z,7Z,10Z,13Z,16Z)) (SMP0202414, PW204107)

Organism: Homo sapiens
Category: Metabolic

## Description
Cardiolipin (CL) is an important component of the inner mitochondrial membrane where it constitutes about 20% of the total lipid composition. It is essential for the optimal function of numerous enzymes that are involved in mitochondrial energy metabolism (Wikipedia). Cardiolipin biosynthesis occurs mainly in the mitochondria, but there also exists an alternative synthesis route for CDP-diacylglycerol that takes place in the endoplasmic reticulum. This second route may supplement this pathway. All membrane-localized enzymes are coloured dark green in the image. First, dihydroxyacetone phosphate (or glycerone phosphate) from glycolysis is used by the cytosolic enzyme glycerol-3-phosphate dehydrogenase [NAD(+)] to synthesize sn-glycerol 3-phosphate. Second, the mitochondrial outer membrane enzyme glycerol-3-phosphate acyltransferase esterifies an acyl-group to the sn-1 position of sn-glycerol 3-phosphate to form 1-acyl-sn-glycerol 3-phosphate (lysophosphatidic acid or LPA). Third, the enzyme 1-acyl-sn-glycerol-3-phosphate acyltransferase converts LPA into phosphatidic acid (PA or 1,2-diacyl-sn-glycerol 3-phosphate) by esterifying an acyl-group to the sn-2 position of the glycerol backbone. PA is then transferred to the inner mitochondrial membrane to continue cardiolipin synthesis. Fourth, magnesium-dependent phosphatidate cytidylyltransferase catalyzes the conversion of PA into CDP-diacylglycerol. Fifth, CDP-diacylglycerol--glycerol-3-phosphate 3-phosphatidyltransferase synthesizes phosphatidylglycerophosphate (PGP). Sixth, phosphatidylglycerophosphatase and protein-tyrosine phosphatase dephosphorylates PGP to form phosphatidylglycerol (PG). Last, cardiolipin synthase catalyzes the synthesis of cardiolipin by transferring a phosphatidyl group from a second CDP-diacylglycerol to PG. It requires a divalent metal cation cofactor.

## Reactions among these elements
1. Dihydroxyacetone phosphate + NADH => Glycerol 3-phosphate + NAD; catalysed by Glycerol-3-phosphate dehydrogenase [NAD(+)], cytoplasmic (GPD1)
2. CDP-DG(14:0/20:5(5Z,8Z,11Z,14Z,17Z)) + Glycerol 3-phosphate => PGP(14:0/20:5(5Z,8Z,11Z,14Z,17Z)) + Cytidine monophosphate; catalysed by CDP-diacylglycerol--glycerol-3-phosphate 3-phosphatidyltransferase, mitochondrial
3. Tetradecanoyl-CoA  + Glycerol 3-phosphate => Coenzyme A + LysoPA(14:0/0:0); catalysed by Glycerol-3-phosphate acyltransferase (GPAM), glycerol-3-phosphate acyltransferase
4. LysoPA(14:0/0:0) + Eicosapentaenoyl-CoA => Coenzyme A + PA(14:0/20:5(5Z,8Z,11Z,14Z,17Z)); catalysed by 1-Acyl-sn-glycerol-3-phosphate acyltransferase epsilon

## Proteins
Glycerol-3-phosphate dehydrogenase [NAD(+)], cytoplasmic (GPD1, P21695); 1-Acyl-sn-glycerol-3-phosphate acyltransferase epsilon (AGPAT5, Q9NUQ2); Phosphatidate cytidylyltransferase 2 (CDS2, O95674); CDP-diacylglycerol--glycerol-3-phosphate 3-phosphatidyltransferase, mitochondrial (PGS1, Q32NB8); Phosphatidylglycerophosphatase and protein-tyrosine phosphatase 1 (PTPMT1, Q8WUK0); Cardiolipin synthase (CRLS1, Q9UJA2); Glycerol-3-phosphate acyltransferase

## Genes in the diagram
GPAM

## Metabolites
CDP-DG(14:0/20:5(5Z,8Z,11Z,14Z,17Z)); CDP-DG(22:5(7Z,10Z,13Z,16Z,19Z)/22:5(4Z,7Z,10Z,13Z,16Z)); Coenzyme A; Cytidine monophosphate; Cytidine triphosphate; Dihydroxyacetone phosphate; Eicosapentaenoyl-CoA; Glycerol 3-phosphate; Hydrogen Ion; LysoPA(14:0/0:0); NAD; NADH; PA(14:0/20:5(5Z,8Z,11Z,14Z,17Z)); PG(16:0/16:0); PGP(14:0/20:5(5Z,8Z,11Z,14Z,17Z)); Phosphate; Pyrophosphate; Tetradecanoyl-CoA ; Water

## References
PMID 16678169, PMID 21173190, PMID 22409430, PMID 18238778, PMID 16460752, PMID 24549054, PMID 7772607, PMID 14702039, PMID 17974005